Nucleotide metabolism - Candidatus Methylacidiphilum fumarolicum
KEGG pathway mfh01232
Organism: Candidatus Methylacidiphilum fumarolicum (Prokaryotes > Bacteria > Verrucomicrobiota > Methylacidiphilum)
Projected from a reference pathway through KEGG orthologs, so not all of it need apply to this organism.
Class: Pathway map

Guanine ribonucleotide biosynthesis, IMP => GDP,GTP (module M00050, partly present)
1. IMP => Xanthosine 5'-phosphate. IMP + NAD+ + H2O <=> Xanthosine 5'-phosphate + NADH + H+ (R01130, EC 1.1.1.205). Catalysed by IMP dehydrogenase: guaB (MFUM_2202).
2. Xanthosine 5'-phosphate => GMP. ATP + Xanthosine 5'-phosphate + Ammonia <=> AMP + Diphosphate + GMP (R01230, EC 6.3.5.2). Catalysed by GMP synthase (glutamine-hydrolysing): guaA (MFUM_2203). Alternatively: ATP + Xanthosine 5'-phosphate + L-Glutamine + H2O <=> AMP + Diphosphate + GMP + L-Glutamate (R01231, EC 6.3.5.2). Catalysed by GMP synthase (glutamine-hydrolysing): guaA.
3. GMP <=> GDP. ATP + GMP <=> ADP + GDP (R00332, EC 2.7.4.8). Catalysed by guanylate kinase: gmk (MFUM_0323).
4. GDP <=> GTP. Reaction R00330. No gene is listed for this step.

Deoxyribonucleotide biosynthesis, ADP/GDP/CDP/UDP => dATP/dGTP/dCTP/dUTP (module M00053, partly present)
1. ADP => dADP. dADP + Thioredoxin disulfide + H2O <=> Thioredoxin + ADP (R02017, EC 1.17.4.1). Catalysed by ribonucleoside-diphosphate reductase alpha chain: nrdA (MFUM_1281); ribonucleoside-diphosphate reductase beta chain: nrdB (MFUM_1282).
2. dADP <=> dATP. Reaction R01137. No gene is listed for this step.
3. New starting compound: GDP => dGDP. dGDP + Thioredoxin disulfide + H2O <=> GDP + Thioredoxin (R02019, EC 1.17.4.1). Catalysed by ribonucleoside-diphosphate reductase alpha chain: nrdA; ribonucleoside-diphosphate reductase beta chain: nrdB.
4. dGDP <=> dGTP. Reaction R01857. No gene is listed for this step.
5. New starting compound: CDP => dCDP. dCDP + Thioredoxin disulfide + H2O <=> Thioredoxin + CDP (R02024, EC 1.17.4.1). Catalysed by ribonucleoside-diphosphate reductase alpha chain: nrdA; ribonucleoside-diphosphate reductase beta chain: nrdB.
6. dCDP <=> dCTP. Reaction R02326. No gene is listed for this step.
7. New starting compound: UDP <=> dUDP. dUDP + Thioredoxin disulfide + H2O <=> Thioredoxin + UDP (R02018, EC 1.17.4.1). Catalysed by ribonucleoside-diphosphate reductase alpha chain: nrdA; ribonucleoside-diphosphate reductase beta chain: nrdB.
8. dUDP <=> dUTP. Reaction R02331. No gene is listed for this step.

Adenine ribonucleotide biosynthesis, IMP => ADP,ATP (module M00049, partly present)
1. IMP => N6-(1,2-Dicarboxyethyl)-AMP. GTP + IMP + L-Aspartate <=> GDP + Orthophosphate + N6-(1,2-Dicarboxyethyl)-AMP (R01135, EC 6.3.4.4). Catalysed by adenylosuccinate synthase: purA (MFUM_0010).
2. N6-(1,2-Dicarboxyethyl)-AMP => AMP. N6-(1,2-Dicarboxyethyl)-AMP <=> Fumarate + AMP (R01083, EC 4.3.2.2). Catalysed by adenylosuccinate lyase: purB (MFUM_0124).
3. AMP <=> ADP. ATP + AMP <=> 2 ADP (R00127, EC 2.7.4.3). Catalysed by adenylate kinase: adk (MFUM_1049).
4. ADP <=> ATP. Reaction R00331. No gene is listed for this step.

Pyrimidine ribonucleotide biosynthesis, UMP => UDP/UTP,CDP/CTP (module M00052, partly present)
1. UMP <=> UDP. ATP + UMP <=> ADP + UDP (R00158, EC 2.7.4.22). Catalysed by uridylate kinase: pyrH (MFUM_0625).
2. UDP <=> UTP. Reaction R00156. No gene is listed for this step.
3. UTP => CTP. ATP + UTP + Ammonia <=> ADP + Orthophosphate + CTP (R00571, EC 6.3.4.2). Catalysed by CTP synthase: pyrG (MFUM_1155). Alternatively: ATP + UTP + L-Glutamine + H2O <=> ADP + Orthophosphate + CTP + L-Glutamate (R00573, EC 6.3.4.2). Catalysed by CTP synthase: pyrG.
4. CTP <=> CDP. Reaction R00570. No gene is listed for this step.

Pyrimidine deoxyribonucleotide biosynthesis, UDP => dTTP (module M00938, partly present)
1. UDP <=> dUDP. Reaction R02018 (nrdA, nrdB), as in step 7 of module M00053.
2. dUDP <=> dUTP. Reaction R02331. No gene is listed for this step.
3. dUTP => dUMP. Reaction R02100. No gene is listed for this step.
4. dUMP => dTMP. dUMP + 5,10-Methylenetetrahydrofolate <=> Dihydrofolate + dTMP (R02101, EC 2.1.1.45). Catalysed by thymidylate synthase: thyA (MFUM_0143).
5. dTMP => dTDP. ATP + dTMP <=> ADP + dTDP (R02094, EC 2.7.4.9). Catalysed by dTMP kinase: tmk (MFUM_0858).
6. dTDP <=> dTTP. Reaction R02093. No gene is listed for this step.

Guanine ribonucleotide degradation, GMP => Urate (module M00959, partly present)
1. GMP => Guanosine. Reaction R01227. No gene is listed for this step.
2. Guanosine <=> Guanine. Guanosine + Orthophosphate <=> Guanine + alpha-D-Ribose 1-phosphate (R02147, EC 2.4.2.1). Catalysed by purine-nucleoside/S-methyl-5'-thioadenosine phosphorylase / adenosine deaminase: MFUM_0374.
3. Guanine => Xanthine. Guanine + H2O <=> Xanthine + Ammonia (R01676, EC 3.5.4.3). Catalysed by guanine deaminase: guaD (MFUM_0033).
4. Xanthine => Urate. Reaction R02103 or R02107. No gene is listed for this step.

Further reactions
- Adenosine => Inosine. Adenosine + H2O <=> Inosine + Ammonia (R01560, EC 3.5.4.4). Catalysed by adenosine deaminase: MFUM_0442; purine-nucleoside/S-methyl-5'-thioadenosine phosphorylase / adenosine deaminase: MFUM_0374.
- Inosine <=> Hypoxanthine. Inosine + Orthophosphate <=> Hypoxanthine + alpha-D-Ribose 1-phosphate (R01863, EC 2.4.2.1). Catalysed by purine-nucleoside/S-methyl-5'-thioadenosine phosphorylase / adenosine deaminase: MFUM_0374.
- Adenine <=> AMP. AMP + Diphosphate <=> Adenine + 5-Phospho-alpha-D-ribose 1-diphosphate (R00190, EC 2.4.2.7). Catalysed by adenine phosphoribosyltransferase: apt (MFUM_2222).
- Hypoxanthine => IMP. IMP + Diphosphate <=> Hypoxanthine + 5-Phospho-alpha-D-ribose 1-diphosphate (R01132, EC 2.4.2.8). Catalysed by hypoxanthine phosphoribosyltransferase: hpt (MFUM_0849).
- Guanine => GMP. GMP + Diphosphate <=> Guanine + 5-Phospho-alpha-D-ribose 1-diphosphate (R01229, EC 2.4.2.8). Catalysed by hypoxanthine phosphoribosyltransferase: hpt.
- dGMP <=> dGDP. ATP + dGMP <=> ADP + dGDP (R02090, EC 2.7.4.8). Catalysed by guanylate kinase: gmk.
- Cytosine => Uracil. Cytosine + H2O <=> Uracil + Ammonia (R00974, EC 3.5.4.1). Catalysed by cytosine/creatinine deaminase: FCA (MFUM_1479).
- Uracil => UMP. UMP + Diphosphate <=> Uracil + 5-Phospho-alpha-D-ribose 1-diphosphate (R00966, EC 2.4.2.9). Catalysed by uracil phosphoribosyltransferase: upp (MFUM_1316).
- dUMP => dUDP. ATP + dUMP <=> ADP + dUDP (R02098, EC 2.7.4.9). Catalysed by dTMP kinase: tmk.
- dCTP => dUTP. dCTP + H2O <=> dUTP + Ammonia (R02325, EC 3.5.4.13). Catalysed by dCTP deaminase: dcd (MFUM_0092).
- dTTP => dTMP. dTTP + H2O <=> dTMP + Diphosphate (R11323, EC 3.6.1.9). Catalysed by nucleoside triphosphate diphosphatase: mazG (MFUM_1917).
- Adenosine <=> Adenine. Adenosine + Orthophosphate <=> Adenine + alpha-D-Ribose 1-phosphate (R01561, EC 2.4.2.1). Catalysed by purine-nucleoside/S-methyl-5'-thioadenosine phosphorylase / adenosine deaminase: MFUM_0374.
- Xanthine => Xanthosine 5'-phosphate. Xanthosine 5'-phosphate + Diphosphate <=> Xanthine + 5-Phospho-alpha-D-ribose 1-diphosphate (R02142, EC 2.4.2.8). Catalysed by hypoxanthine phosphoribosyltransferase: hpt.
- ATP => AMP. ATP + H2O <=> AMP + Diphosphate (R00087, EC 3.6.1.9). Catalysed by nucleoside triphosphate diphosphatase: mazG.
- ATP => dATP. ATP + Formate <=> dATP + CO2 + H2O (R11634, EC 1.1.98.6). Catalysed by ribonucleoside-triphosphate reductase (formate): MFUM_0908.
- GTP => GMP. GTP + H2O <=> GMP + Diphosphate (R00426, EC 3.6.1.9). Catalysed by nucleoside triphosphate diphosphatase: mazG.
- GTP => dGTP. GTP + Formate <=> dGTP + CO2 + H2O (R11633, EC 1.1.98.6). Catalysed by ribonucleoside-triphosphate reductase (formate): MFUM_0908.
- UTP => UMP. UTP + H2O <=> UMP + Diphosphate (R00662, EC 3.6.1.9). Catalysed by nucleoside triphosphate diphosphatase: mazG.
- UTP => dUTP. UTP + Formate <=> dUTP + CO2 + H2O (R11635, EC 1.1.98.6). Catalysed by ribonucleoside-triphosphate reductase (formate): MFUM_0908.
- CTP => CMP. CTP + H2O <=> CMP + Diphosphate (R00515, EC 3.6.1.9). Catalysed by nucleoside triphosphate diphosphatase: mazG.
- CTP => dCTP. CTP + Formate <=> dCTP + CO2 + H2O (R11636, EC 1.1.98.6). Catalysed by ribonucleoside-triphosphate reductase (formate): MFUM_0908.
- XTP => Xanthosine 5'-phosphate. XTP + H2O <=> Xanthosine 5'-phosphate + Diphosphate (R02720, EC 3.6.1.66). Catalysed by XTP/dITP diphosphohydrolase: MFUM_1322.
- dITP => 2'-Deoxyinosine 5'-phosphate. dITP + H2O <=> 2'-Deoxyinosine 5'-phosphate + Diphosphate (R03531, EC 3.6.1.66). Catalysed by XTP/dITP diphosphohydrolase: MFUM_1322.
- dAMP <=> dADP. ATP + dAMP <=> ADP + dADP (R01547, EC 2.7.4.3). Catalysed by adenylate kinase: adk.
- Deoxyadenosine => Deoxyinosine. Deoxyadenosine + H2O <=> Deoxyinosine + Ammonia (R02556, EC 3.5.4.4). Catalysed by adenosine deaminase: MFUM_0442.
